Aflatoxin biosynthesis in Thioalkalimicrobium cyclicum (strain DSM 14477 / JCM 11371 / ALM1)
Subsystem of Path2Models BMID000000141408, a genome-scale metabolic model of Thioalkalimicrobium cyclicum (strain DSM 14477 / JCM 11371 / ALM1). It holds 1 reaction and 4 genes.
The model assigns no subsystems; reactions are grouped by the KEGG pathway of their KEGG reaction, so a group may be only a fragment of its pathway. Arrows are two-way because the pipeline did not curate directions.

- H(+) + malonyl-CoA(5-) + ADP + phosphate <-> acetyl-CoA(4-) + ATP + bicarbonate in the intracellular. Acetyl-CoA:carbon-dioxide ligase (ADP-forming) (EC 6.4.1.2), encoded by Thicy_0395 or Thicy_0396 or Thicy_0625 or Thicy_0707.